One subsystem of AGORA2 Bacteroides vulgatus ERR2230134, a genome-scale metabolic model of Bacteroides vulgatus ERR2230134, version 2.01: 55 reactions and 30 genes.

- 2,3-cyclic UMP(1-) + H2O => 3-UMP(2-) + H+ in the cytosol. 2,3-Cyclic UMP 3-nucleotidohydrolase (EC 3.1.4.16), encoded by ERR2230134.contigs.RAST.CDS.3352.
- 2,3-Cyclic CMP + H2O => 3-cmp + H+ in the cytosol. 2,3-Cyclic CMP 3-nucleotidohydrolase (EC 3.1.4.16), encoded by ERR2230134.contigs.RAST.CDS.3352.
- 2,3-Cyclic AMP + H2O => 3-AMP(2-) + H+ in the cytosol. 2,3-Cyclic AMP 3-nucleotidohydrolase (EC 3.1.4.16), encoded by ERR2230134.contigs.RAST.CDS.3352.
- 2,3-Cyclic GMP + H2O => 3-GMP + H+ in the cytosol. 2,3-Cyclic GMP 3-nucleotidohydrolase (EC 3.1.4.16), encoded by ERR2230134.contigs.RAST.CDS.3352.
- AMP + ATP <=> 2 ADP in the cytosol. Adenylate Kinase (EC 2.7.4.3), encoded by ERR2230134.contigs.RAST.CDS.1386.
- AMP + triphosphate(5-) <=> ADP + Diphosphate in the cytosol. adenylate kinase (Inorganic triphosphate) (EC 2.7.4.3), encoded by ERR2230134.contigs.RAST.CDS.1386.
- ADPribose + H2O => AMP + 2 H+ + alpha-D-Ribose 5-phosphate in the cytosol. ADPribose Diphosphatase (EC 3.6.1.13), encoded by ERR2230134.contigs.RAST.CDS.2173.
- L-aspartate + GTP + IMP => N6-(1,2-Dicarboxyethyl)-AMP + GDP + 2 H+ + phosphate in the cytosol. Adenylosuccinate Synthase (EC 6.3.4.4), encoded by ERR2230134.contigs.RAST.CDS.306.
- AMP + H2O => Adenine + alpha-D-Ribose 5-phosphate in the cytosol. AMP nucleosidase (EC 3.2.2.4), encoded by ERR2230134.contigs.RAST.CDS.3084.
- Adenosine + phosphate <=> Adenine + alpha-D-Ribose 1-phosphate in the cytosol. Purine-Nucleoside Phosphorylase (Adenosine) (EC 2.4.2.1), encoded by ERR2230134.contigs.RAST.CDS.325 or ERR2230134.contigs.RAST.CDS.754.
- phosphate + xanthosine <=> alpha-D-Ribose 1-phosphate + Xanthine in the cytosol. Purine-Nucleoside Phosphorylase (Xanthosine) (EC 2.4.2.-, 2.4.2.1), encoded by ERR2230134.contigs.RAST.CDS.325 or ERR2230134.contigs.RAST.CDS.754.
- H2O + adenosine 3,5-bismonophosphate(4-) => AMP + phosphate in the cytosol. 3, 5-Bisphosphate Nucleotidase (EC 3.1.3.7, 3.1.3.97), encoded by ERR2230134.contigs.RAST.CDS.1059.
- ATP + Cytidine => ADP + CMP + H+ in the cytosol. ATPcytidine 5-Phosphotransferase (EC 2.7.1.213, 2.7.1.48), encoded by ERR2230134.contigs.RAST.CDS.4114 or ERR2230134.contigs.RAST.CDS.609.
- Cytidine + GTP => CMP + GDP + H+ in the cytosol. cytidine kinase (GTP) (EC 2.7.1.213, 2.7.1.48), encoded by ERR2230134.contigs.RAST.CDS.4114 or ERR2230134.contigs.RAST.CDS.609.
- ATP + CMP <=> ADP + CDP in the cytosol. Cytidylate Kinase (CMP) (EC 2.7.4.14, 2.7.4.25), encoded by ERR2230134.contigs.RAST.CDS.1454 or ERR2230134.contigs.RAST.CDS.2266.
- ATP + CDP <=> ADP + CTP in the cytosol. Nucleoside-Diphosphate Kinase (ATP:CDP) (EC 2.7.4.6), encoded by ERR2230134.contigs.RAST.CDS.2373.
- CTP + Reduced thioredoxin => dCTP + H2O + Oxidized thioredoxin in the cytosol. ribonucleoside-triphosphate reductase (CTP) (EC 1.17.4.2), encoded by ERR2230134.contigs.RAST.CDS.1358.
- ATP + dCDP <=> ADP + dCTP in the cytosol. Nucleoside-Diphosphate Kinase (ATP:dCDP) (EC 2.7.4.6), encoded by ERR2230134.contigs.RAST.CDS.2373.
- CDP + Reduced thioredoxin => dCDP + H2O + Oxidized thioredoxin in the cytosol. Ribonucleoside-Diphosphate Reductase (CDP) (EC 1.17.4.1), encoded by ERR2230134.contigs.RAST.CDS.468 or ERR2230134.contigs.RAST.CDS.469.
- ATP + dCMP <=> ADP + dCDP in the cytosol. Cytidylate Kinase (dCMP) (EC 2.7.4.13, 2.7.4.14, 2.7.4.25), encoded by ERR2230134.contigs.RAST.CDS.1454 or ERR2230134.contigs.RAST.CDS.2266.
- ATP + dGMP <=> ADP + dGDP in the cytosol. Deoxyguanylate Kinase (dGMP:ATP) (EC 2.7.4.12, 2.7.4.13, 2.7.4.8), encoded by ERR2230134.contigs.RAST.CDS.1348.
- ATP + dGDP <=> ADP + dGTP in the cytosol. Nucleoside-Diphosphate Kinase (ATP:dGDP) (EC 2.7.4.6), encoded by ERR2230134.contigs.RAST.CDS.2373.
- ATP + Deoxyuridine => ADP + dUMP + H+ in the cytosol. Deoxyuridine Kinase (ATP:Deoxyuridine) (EC 2.7.1.145, 2.7.1.21), encoded by ERR2230134.contigs.RAST.CDS.4424.
- dUMP + 5,10-Methylenetetrahydrofolate => 7,8-Dihydrofolate + dTMP in the cytosol. Thymidylate Synthase (EC 2.1.1.45), encoded by ERR2230134.contigs.RAST.CDS.1644 or ERR2230134.contigs.RAST.CDS.109 or ERR2230134.contigs.RAST.CDS.1442 or ERR2230134.contigs.RAST.CDS.1239.
- ATP + dTMP => ADP + dTDP in the cytosol. DTMP Kinase (EC 2.7.4.12, 2.7.4.13, 2.7.4.9), no gene assigned.
- ATP + dTDP <=> ADP + dTTP in the cytosol. Nucleoside-Diphosphate Kinase (ATP:dTDP) (EC 2.7.4.6), encoded by ERR2230134.contigs.RAST.CDS.2373.
- Deoxyuridine + phosphate <=> 2-Deoxy-D-ribose 1-phosphate + uracil in the cytosol. Deoxyuridine Phosphorylase (EC 2.4.2.1, 2.4.2.2, 2.4.2.3, 2.4.2.4), encoded by ERR2230134.contigs.RAST.CDS.325 or ERR2230134.contigs.RAST.CDS.754.
- ATP + GMP <=> ADP + GDP in the cytosol. Guanylate Kinase (GMP:ATP) (EC 2.7.4.8), encoded by ERR2230134.contigs.RAST.CDS.1348.
- H2O + IMP + NAD+ => H+ + NADH + Xanthosine 5-phosphate in the cytosol. IMP Dehydrogenase (EC 1.1.1.205), encoded by ERR2230134.contigs.RAST.CDS.1067.
- H2O + Xanthosine 5-phosphate => phosphate + xanthosine in the cytosol. 5-Nucleotidase (XMP) (EC 3.1.3.5), encoded by ERR2230134.contigs.RAST.CDS.854 or ERR2230134.contigs.RAST.CDS.853 or ERR2230134.contigs.RAST.CDS.3352.
- ATP + GDP <=> ADP + GTP in the cytosol. Nucleoside-Diphosphate Kinase (ATP:GDP) (EC 2.7.4.6), encoded by ERR2230134.contigs.RAST.CDS.2373.
- ATP + UDP <=> ADP + UTP in the cytosol. Nucleoside-Diphosphate Kinase (ATP:UDP) (EC 2.7.4.6), encoded by ERR2230134.contigs.RAST.CDS.2373.
- ATP + Ammonium + UTP => ADP + CTP + 2 H+ + phosphate in the cytosol. CTP Synthase (NH3) (EC 6.3.4.2), encoded by ERR2230134.contigs.RAST.CDS.3043.
- Cytidine + UTP => CMP + H+ + UDP in the cytosol. UTPcytidine 5-phosphotransferase (EC 2.7.1.48), encoded by ERR2230134.contigs.RAST.CDS.4114 or ERR2230134.contigs.RAST.CDS.609.
- Reduced thioredoxin + UTP => dUTP + H2O + Oxidized thioredoxin in the cytosol. ribonucleoside-triphosphate reductase (UTP) (EC 1.17.4.2), encoded by ERR2230134.contigs.RAST.CDS.1358.
- ATP + dUDP <=> ADP + dUTP in the cytosol. Nucleoside-Diphosphate Kinase (ATP:dUDP) (EC 2.7.4.6), encoded by ERR2230134.contigs.RAST.CDS.2373.
- dAMP(2-) + H2O => 2-deoxyadenosine + phosphate in the cytosol. 5-Nucleotidase (dAMP) (EC 3.1.3.5, 3.1.3.89), encoded by ERR2230134.contigs.RAST.CDS.3352 or ERR2230134.contigs.RAST.CDS.853 or ERR2230134.contigs.RAST.CDS.854.
- AMP + H2O => Adenosine + phosphate in the cytosol. 5-Nucleotidase (AMP) (EC 3.1.3.5), encoded by ERR2230134.contigs.RAST.CDS.3352 or ERR2230134.contigs.RAST.CDS.853 or ERR2230134.contigs.RAST.CDS.854.
- dGMP + H2O => Deoxyguanosine + phosphate in the cytosol. 5-Nucleotidase (dGMP) (EC 3.1.3.5, 3.1.3.89), encoded by ERR2230134.contigs.RAST.CDS.854 or ERR2230134.contigs.RAST.CDS.3352 or ERR2230134.contigs.RAST.CDS.853.
- GMP + H2O => Guanosine + phosphate in the cytosol. 5-Nucleotidase (GMP) (EC 3.1.3.5), encoded by ERR2230134.contigs.RAST.CDS.3352 or ERR2230134.contigs.RAST.CDS.853 or ERR2230134.contigs.RAST.CDS.854.
- H2O + Guanosine 3,5-bis(diphosphate) => GDP + Diphosphate in the cytosol. guanosine-3,5-bis(diphosphate) 3-diphosphatase (EC 3.1.7.2), encoded by ERR2230134.contigs.RAST.CDS.411.
- ADP + Reduced thioredoxin => dADP + H2O + Oxidized thioredoxin in the cytosol. Ribonucleoside-Diphosphate Reductase (ADP) (EC 1.17.4.1), encoded by ERR2230134.contigs.RAST.CDS.468 or ERR2230134.contigs.RAST.CDS.469.
- dATP + GMP <=> dADP + GDP in the cytosol. guanylate kinase (GMPdATP) (EC 2.7.4.8), encoded by ERR2230134.contigs.RAST.CDS.1348.
- ATP + dADP <=> ADP + dATP in the cytosol. Nucleoside-Diphosphate Kinase (ATP:dADP) (EC 2.7.4.6), encoded by ERR2230134.contigs.RAST.CDS.2373.
- ATP + dAMP(2-) <=> ADP + dADP in the cytosol. ATP:AMP Phosphotransferase Ec:2.7.4.11, encoded by ERR2230134.contigs.RAST.CDS.1386.
- GDP + Reduced thioredoxin => dGDP + H2O + Oxidized thioredoxin in the cytosol. Ribonucleoside-Diphosphate Reductase (GDP) (EC 1.17.4.1), encoded by ERR2230134.contigs.RAST.CDS.468 or ERR2230134.contigs.RAST.CDS.469.
- Reduced thioredoxin + UDP => dUDP + H2O + Oxidized thioredoxin in the cytosol. Ribonucleoside-Diphosphate Reductase (UDP) (EC 1.17.4.1), encoded by ERR2230134.contigs.RAST.CDS.468 or ERR2230134.contigs.RAST.CDS.469.
- ATP + Reduced thioredoxin => dATP + H2O + Oxidized thioredoxin in the cytosol. ribonucleoside-triphosphate reductase (ATP) (EC 1.17.4.2), encoded by ERR2230134.contigs.RAST.CDS.1358.
- GTP + Reduced thioredoxin => dGTP + H2O + Oxidized thioredoxin in the cytosol. ribonucleoside-triphosphate reductase (GTP) (EC 1.17.4.2), encoded by ERR2230134.contigs.RAST.CDS.1358.
- ATP + H+ + sulfate => 5-adenylyl sulfate(2-) + Diphosphate in the cytosol. Sulfate Adenylyltransferase (EC 2.7.7.4), encoded by ERR2230134.contigs.RAST.CDS.1056 or ERR2230134.contigs.RAST.CDS.1055.
- 5-adenylyl sulfate(2-) + ATP => ADP + H+ + Phosphoadenosine phosphosulfate in the cytosol. Adenylyl-Sulfate Kinase (EC 2.7.1.25), encoded by ERR2230134.contigs.RAST.CDS.1057.
- ATP + Thymidine => ADP + dTMP + H+ in the cytosol. Thymidine Kinase (ATP:Thymidine) (EC 2.7.1.145, 2.7.1.21), encoded by ERR2230134.contigs.RAST.CDS.4424.
- ATP + UMP => ADP + UDP in the cytosol. uridylate kinase (UMP) (EC 2.7.4.22), no gene assigned.
- Cytidine + ITP(3-) => CMP + H+ + IDP(3-) in the cytosol. ITPcytidine 5-phosphotransferase (EC 2.7.4.14), encoded by ERR2230134.contigs.RAST.CDS.2266 or ERR2230134.contigs.RAST.CDS.1454.
- ATP + IDP(3-) <=> ADP + ITP(3-) in the cytosol. Nucleoside-Diphosphate Kinase (ATP:IDP) (EC 2.7.4.6), encoded by ERR2230134.contigs.RAST.CDS.2373.

Genes: ERR2230134.contigs.RAST.CDS.3352, ERR2230134.contigs.RAST.CDS.1386, ERR2230134.contigs.RAST.CDS.2173, ERR2230134.contigs.RAST.CDS.1057, ERR2230134.contigs.RAST.CDS.306, ERR2230134.contigs.RAST.CDS.3084, ERR2230134.contigs.RAST.CDS.1059, ERR2230134.contigs.RAST.CDS.3043, ERR2230134.contigs.RAST.CDS.4114, ERR2230134.contigs.RAST.CDS.609, ERR2230134.contigs.RAST.CDS.2266, ERR2230134.contigs.RAST.CDS.1454, ERR2230134.contigs.RAST.CDS.1348, ERR2230134.contigs.RAST.CDS.4424, ERR2230134.contigs.RAST.CDS.325, ERR2230134.contigs.RAST.CDS.754, ERR2230134.contigs.RAST.CDS.1067, ERR2230134.contigs.RAST.CDS.2373, ERR2230134.contigs.RAST.CDS.854, ERR2230134.contigs.RAST.CDS.853, ERR2230134.contigs.RAST.CDS.411, ERR2230134.contigs.RAST.CDS.468, ERR2230134.contigs.RAST.CDS.469, ERR2230134.contigs.RAST.CDS.1358, ERR2230134.contigs.RAST.CDS.1056, ERR2230134.contigs.RAST.CDS.1055, ERR2230134.contigs.RAST.CDS.1644, ERR2230134.contigs.RAST.CDS.109, ERR2230134.contigs.RAST.CDS.1442, ERR2230134.contigs.RAST.CDS.1239

Subsystem: Nucleotide interconversion